Pathway: 2-Oxocarboxylic acid metabolism - Vitreoscilla sp. C1
KEGG pathway vit01210
Organism: Vitreoscilla sp. C1 (Prokaryotes > Bacteria > Betaproteobacteria > Vitreoscilla)
Derived from the reference map by orthology, which does not show that the pathway is active here.
Class: Pathway map

Citrate cycle, first carbon oxidation, oxaloacetate => 2-oxoglutarate (module M00010, complete in this genome):
1) Oxaloacetate + Acetyl-CoA => Citrate. Citrate + CoA <=> Acetyl-CoA + H2O + Oxaloacetate (R00351, EC 2.3.3.1, 2.3.3.5). Catalysed by citrate synthase: ADP71_26190; 2-methylcitrate synthase: ADP71_25710.
2) Citrate => Isocitrate. Citrate <=> cis-Aconitate + H2O (R01325, EC 4.2.1.3). Catalysed by aconitate hydratase 2 / 2-methylisocitrate dehydratase: ADP71_19240. Then: Isocitrate <=> cis-Aconitate + H2O (R01900, EC 4.2.1.3). Catalysed by aconitate hydratase 2 / 2-methylisocitrate dehydratase: ADP71_19240. Alternatively: Citrate <=> Isocitrate (R01324, EC 4.2.1.3). Catalysed by aconitate hydratase 2 / 2-methylisocitrate dehydratase: ADP71_19240.
3) Isocitrate => 2-Oxoglutarate. Isocitrate + NADP+ <=> Oxalosuccinate + NADPH + H+ (R01899, EC 1.1.1.42). Catalysed by isocitrate dehydrogenase: ADP71_16620. Then: Oxalosuccinate <=> 2-Oxoglutarate + CO2 (R00268, EC 1.1.1.42). Catalysed by isocitrate dehydrogenase: ADP71_16620. Alternatively: Isocitrate + NADP+ <=> 2-Oxoglutarate + CO2 + NADPH + H+ (R00267, EC 1.1.1.42). Catalysed by isocitrate dehydrogenase: ADP71_16620.

Ornithine biosynthesis, glutamate => ornithine (module M00028, complete in this genome):
1) L-Glutamate => N-Acetyl-L-glutamate. Acetyl-CoA + L-Glutamate <=> CoA + N-Acetyl-L-glutamate (R00259, EC 2.3.1.1). Catalysed by glutamate N-acetyltransferase / amino-acid N-acetyltransferase: ADP71_21660; amino-acid N-acetyltransferase: ADP71_16800.
2) N-Acetyl-L-glutamate => N-Acetyl-L-glutamate 5-phosphate. ATP + N-Acetyl-L-glutamate <=> ADP + N-Acetyl-L-glutamate 5-phosphate (R02649, EC 2.7.2.8). Catalysed by acetylglutamate kinase: ADP71_14960.
3) N-Acetyl-L-glutamate 5-phosphate => N-Acetyl-L-glutamate 5-semialdehyde. N-Acetyl-L-glutamate 5-semialdehyde + Orthophosphate + NADP+ <=> N-Acetyl-L-glutamate 5-phosphate + NADPH + H+ (R03443, EC 1.2.1.38). Catalysed by N-acetyl-gamma-glutamyl-phosphate reductase: ADP71_22160.
4) N-Acetyl-L-glutamate 5-semialdehyde => N-Acetylornithine. N-Acetylornithine + 2-Oxoglutarate <=> N-Acetyl-L-glutamate 5-semialdehyde + L-Glutamate (R02283, EC 2.6.1.11). Catalysed by acetylornithine/N-succinyldiaminopimelate aminotransferase: ADP71_24460.
5) N-Acetylornithine => L-Ornithine. N-Acetylornithine + H2O <=> Acetate + L-Ornithine (R00669, EC 3.5.1.16). Catalysed by acetylornithine deacetylase: ADP71_30070. Alternatively: N-Acetylornithine + L-Glutamate <=> L-Ornithine + N-Acetyl-L-glutamate (R02282, EC 2.3.1.35). Catalysed by glutamate N-acetyltransferase / amino-acid N-acetyltransferase: ADP71_21660.

Leucine biosynthesis, 2-oxoisovalerate => 2-oxoisocaproate (module M00432, complete in this genome):
1) 3-Methyl-2-oxobutanoic acid + Acetyl-CoA => alpha-Isopropylmalate. alpha-Isopropylmalate + CoA <=> Acetyl-CoA + 3-Methyl-2-oxobutanoic acid + H2O (R01213, EC 2.3.3.13). Catalysed by 2-isopropylmalate synthase: ADP71_01230.
2) alpha-Isopropylmalate => (2R,3S)-3-Isopropylmalate. alpha-Isopropylmalate <=> 2-Isopropylmaleate + H2O (R03968, EC 4.2.1.33). Catalysed by 3-isopropylmalate/(R)-2-methylmalate dehydratase large subunit: ADP71_16190; 3-isopropylmalate/(R)-2-methylmalate dehydratase small subunit: ADP71_16220. Then: (2R,3S)-3-Isopropylmalate <=> 2-Isopropylmaleate + H2O (R04001, EC 4.2.1.33). Catalysed by 3-isopropylmalate/(R)-2-methylmalate dehydratase large subunit: ADP71_16190; 3-isopropylmalate/(R)-2-methylmalate dehydratase small subunit: ADP71_16220.
3) (2R,3S)-3-Isopropylmalate => 4-Methyl-2-oxopentanoate. (2R,3S)-3-Isopropylmalate + NAD+ <=> (2S)-2-Isopropyl-3-oxosuccinate + NADH + H+ (R04426, EC 1.1.1.85). Catalysed by 3-isopropylmalate dehydrogenase: ADP71_16240. Then: 4-Methyl-2-oxopentanoate + CO2 <=> (2S)-2-Isopropyl-3-oxosuccinate (R01652). Non-enzymatic.

Valine/isoleucine biosynthesis, pyruvate => valine / 2-oxobutanoate => isoleucine (module M00019, partly present):
1) Pyruvate => (S)-2-Acetolactate. (S)-2-Acetolactate + CO2 <=> 2 Pyruvate (R00226, EC 2.2.1.6). Catalysed by acetolactate synthase I/II/III large subunit: ADP71_10920; acetolactate synthase I/III small subunit: ADP71_10930.
2) (S)-2-Acetolactate <=> 3-Hydroxy-3-methyl-2-oxobutanoic acid (R05071, EC 1.1.1.86). Catalysed by ketol-acid reductoisomerase: ADP71_10940.
3) 3-Hydroxy-3-methyl-2-oxobutanoic acid => (R)-2,3-Dihydroxy-3-methylbutanoate. (R)-2,3-Dihydroxy-3-methylbutanoate + NADP+ <=> 3-Hydroxy-3-methyl-2-oxobutanoic acid + NADPH + H+ (R04440, EC 1.1.1.86). Catalysed by ketol-acid reductoisomerase: ADP71_10940.
Alternative to steps 2-3: (S)-2-Acetolactate => (R)-2,3-Dihydroxy-3-methylbutanoate. (R)-2,3-Dihydroxy-3-methylbutanoate + NADP+ <=> (S)-2-Acetolactate + NADPH + H+ (R04439, EC 1.1.1.86). Catalysed by ketol-acid reductoisomerase: ADP71_10940.
4) (R)-2,3-Dihydroxy-3-methylbutanoate => 3-Methyl-2-oxobutanoic acid. (R)-2,3-Dihydroxy-3-methylbutanoate <=> 3-Methyl-2-oxobutanoic acid + H2O (R04441, EC 4.2.1.9). Catalysed by dihydroxy-acid dehydratase: ADP71_08650.
5) 3-Methyl-2-oxobutanoic acid <=> L-Valine. Reaction R01214. No gene is listed for this step.
6) New starting compound: 2-Oxobutanoate => (S)-2-Aceto-2-hydroxybutanoate. Pyruvate + 2-Oxobutanoate <=> (S)-2-Aceto-2-hydroxybutanoate + CO2 (R08648, EC 2.2.1.6). Catalysed by acetolactate synthase I/II/III large subunit: ADP71_10920; acetolactate synthase I/III small subunit: ADP71_10930.
7) (S)-2-Aceto-2-hydroxybutanoate <=> (R)-3-Hydroxy-3-methyl-2-oxopentanoate (R05069, EC 1.1.1.86). Catalysed by ketol-acid reductoisomerase: ADP71_10940.
8) (R)-3-Hydroxy-3-methyl-2-oxopentanoate => (R)-2,3-Dihydroxy-3-methylpentanoate. (R)-2,3-Dihydroxy-3-methylpentanoate + NADP+ <=> (R)-3-Hydroxy-3-methyl-2-oxopentanoate + NADPH + H+ (R05068, EC 1.1.1.86). Catalysed by ketol-acid reductoisomerase: ADP71_10940.
9) (R)-2,3-Dihydroxy-3-methylpentanoate => (S)-3-Methyl-2-oxopentanoic acid. (R)-2,3-Dihydroxy-3-methylpentanoate <=> (S)-3-Methyl-2-oxopentanoic acid + H2O (R05070, EC 4.2.1.9). Catalysed by dihydroxy-acid dehydratase: ADP71_08650.
10) (S)-3-Methyl-2-oxopentanoic acid <=> L-Isoleucine. Reaction R02199. No gene is listed for this step.

Isoleucine biosynthesis, pyruvate => 2-oxobutanoate (module M00535, partly present):
1) Pyruvate => (R)-2-Methylmalate. Reaction R07399. No gene is listed for this step.
2) (R)-2-Methylmalate => 2-Methylmaleate. (R)-2-Methylmalate <=> 2-Methylmaleate + H2O (R03896, EC 4.2.1.35). Catalysed by 3-isopropylmalate/(R)-2-methylmalate dehydratase large subunit: ADP71_16190; 3-isopropylmalate/(R)-2-methylmalate dehydratase small subunit: ADP71_16220.
3) 2-Methylmaleate => D-erythro-3-Methylmalate. 2-Methylmaleate + H2O <=> D-erythro-3-Methylmalate (R03898, EC 4.2.1.35). Catalysed by 3-isopropylmalate/(R)-2-methylmalate dehydratase large subunit: ADP71_16190; 3-isopropylmalate/(R)-2-methylmalate dehydratase small subunit: ADP71_16220.
4) D-erythro-3-Methylmalate => 2-Oxobutanoate. 2-Oxobutanoate + CO2 + NADH + H+ <=> D-erythro-3-Methylmalate + NAD+ (R00994, EC 1.1.1.85). Catalysed by 3-isopropylmalate dehydrogenase: ADP71_16240.

Further reactions:
L-Aspartate => 4-Phospho-L-aspartate. ATP + L-Aspartate <=> ADP + 4-Phospho-L-aspartate (R00480, EC 2.7.2.4). Catalysed by aspartate kinase: ADP71_12600.
4-Phospho-L-aspartate => L-Aspartate 4-semialdehyde. L-Aspartate 4-semialdehyde + Orthophosphate + NADP+ <=> 4-Phospho-L-aspartate + NADPH + H+ (R02291, EC 1.2.1.11). Catalysed by aspartate-semialdehyde dehydrogenase: ADP71_21730.
2-Oxoglutarate => Succinyl-CoA. 2-Oxoglutarate + CoA + NAD+ <=> Succinyl-CoA + CO2 + NADH + H+ (R08549, EC 1.2.1.105). Catalysed by 2-oxoglutarate dehydrogenase E1 component: ADP71_26180; dihydrolipoyl dehydrogenase: ADP71_19400, ADP71_26130, ADP71_26560; 2-oxoglutarate dehydrogenase E2 component (dihydrolipoamide succinyltransferase): ADP71_26160.
2-Oxoadipate => Glutaryl-CoA. 2-Oxoadipate + CoA + NAD+ <=> Glutaryl-CoA + CO2 + NADH + H+ (R01933, EC 1.2.1.-). Catalysed by dihydrolipoyl dehydrogenase: ADP71_19400, ADP71_26130, ADP71_26560; 2-oxoglutarate dehydrogenase E2 component (dihydrolipoamide succinyltransferase): ADP71_26160.
2-Oxoadipate <=> L-2-Aminoadipate. L-2-Aminoadipate + 2-Oxoglutarate <=> 2-Oxoadipate + L-Glutamate (R01939, EC 2.6.1.39). Catalysed by 2-aminoadipate transaminase: ADP71_02190.
Pyruvate => Acetyl-CoA. Pyruvate + CoA + NAD+ <=> Acetyl-CoA + CO2 + NADH + H+ (R00209, EC 1.2.1.104). Catalysed by pyruvate dehydrogenase E1 component: ADP71_19450; dihydrolipoyl dehydrogenase: ADP71_19400, ADP71_26130, ADP71_26560; pyruvate dehydrogenase E2 component (dihydrolipoyllysine-residue acetyltransferase): ADP71_19440.
3-Methyl-2-oxobutanoic acid => 2-Methylpropanoyl-CoA. 3-Methyl-2-oxobutanoic acid + CoA + NAD+ <=> 2-Methylpropanoyl-CoA + CO2 + NADH + H+ (R01210, EC 1.2.1.25). Catalysed by dihydrolipoyl dehydrogenase: ADP71_19400, ADP71_26130, ADP71_26560.
(S)-3-Methyl-2-oxopentanoic acid => (S)-2-Methylbutanoyl-CoA. (S)-3-Methyl-2-oxopentanoic acid + CoA + NAD+ <=> (S)-2-Methylbutanoyl-CoA + CO2 + NADH + H+ (R03171, EC 1.2.1.25). Catalysed by dihydrolipoyl dehydrogenase: ADP71_19400, ADP71_26130, ADP71_26560.
alpha-Isopropylmalate => (2R,3S)-3-Isopropylmalate. (2R,3S)-3-Isopropylmalate <=> alpha-Isopropylmalate (R10170, EC 4.2.1.33). Catalysed by 3-isopropylmalate/(R)-2-methylmalate dehydratase large subunit: ADP71_16190; 3-isopropylmalate/(R)-2-methylmalate dehydratase small subunit: ADP71_16220.
(2R,3S)-3-Isopropylmalate => 4-Methyl-2-oxopentanoate. (2R,3S)-3-Isopropylmalate + NAD+ <=> 4-Methyl-2-oxopentanoate + CO2 + NADH + H+ (R10052, EC 1.1.1.85). Catalysed by 3-isopropylmalate dehydrogenase: ADP71_16240.
4-Methyl-2-oxopentanoate => 3-Methylbutanoyl-CoA. 4-Methyl-2-oxopentanoate + CoA + NAD+ <=> 3-Methylbutanoyl-CoA + CO2 + NADH + H+ (R01651, EC 1.2.1.25). Catalysed by dihydrolipoyl dehydrogenase: ADP71_19400, ADP71_26130, ADP71_26560.
L-Alanine <=> Pyruvate. L-Alanine + Glyoxylate <=> Pyruvate + Glycine (R00369, EC 2.6.1.-). Catalysed by 2-aminoadipate transaminase: ADP71_02190.
2-(2'-Methylthio)ethylmalic acid <=> 3-(2'-Methylthio)ethylmalic acid (R08620, EC 4.2.1.170). Catalysed by 3-isopropylmalate/(R)-2-methylmalate dehydratase large subunit: ADP71_16190.
2-(3'-Methylthio)propylmalic acid <=> 3-(3'-Methylthio)propylmalic acid (R08624, EC 4.2.1.170). Catalysed by 3-isopropylmalate/(R)-2-methylmalate dehydratase large subunit: ADP71_16190.
2-(4'-Methylthio)butylmalic acid <=> 3-(4'-Methylthio)butylmalic acid (R08628, EC 4.2.1.170). Catalysed by 3-isopropylmalate/(R)-2-methylmalate dehydratase large subunit: ADP71_16190.
2-(5'-Methylthio)pentylmalic acid <=> 3-(5'-Methylthio)pentylmalic acid (R08634, EC 4.2.1.170). Catalysed by 3-isopropylmalate/(R)-2-methylmalate dehydratase large subunit: ADP71_16190.
2-(6'-Methylthio)hexylmalic acid <=> 3-(6'-Methylthio)hexylmalic acid (R08641, EC 4.2.1.170). Catalysed by 3-isopropylmalate/(R)-2-methylmalate dehydratase large subunit: ADP71_16190.
2-(7'-Methylthio)heptylmalic acid <=> 3-(7'-Methylthio)heptylmalic acid (R08645, EC 4.2.1.170). Catalysed by 3-isopropylmalate/(R)-2-methylmalate dehydratase large subunit: ADP71_16190.

Modules complete in this genome:
Ornithine biosynthesis, glutamate => ornithine (M00028)
Citrate cycle, first carbon oxidation, oxaloacetate => 2-oxoglutarate (M00010)
Citrate cycle, second carbon oxidation, 2-oxoglutarate => oxaloacetate (M00011)
Leucine biosynthesis, 2-oxoisovalerate => 2-oxoisocaproate (M00432)
Pyruvate oxidation, pyruvate => acetyl-CoA (M00307)
